SRR9220769.asm1 (Gibbons-Lab/2021_microbiome_course_data): Amino acids and related molecules
Organism: an organism or community that the file does not name
14 reactions and 8 genes.
The model file names no subsystems; reactions are grouped by the subsystem or pathway that their identifiers have in BiGG, VMH, KEGG or MetaCyc, so a group may be only a fragment of its pathway.

- Acetyl-CoA + H2O + 2,3,4,5-Tetrahydrodipicolinate <=> N Acetyl L 2 amino 6 oxopimelate + CoA in the cytosol. Tetrahydrodipicolinate acetyltransferase (EC 2.3.1.-, 2.3.1.89), encoded by k141_35_16. Rhea 13085, 13086; KEGG R04364; MetaNetX MNXR95864.
- N Acetyl L 2 amino 6 oxopimelate + L-Glutamate => N6 Acetyl LL 2 6 diaminopimelate + 2-Oxoglutarate in the cytosol. Acetyl L L diaminopimelate aminotransferase, encoded by k141_35_20. MetaNetX MNXR95903.
- N6 Acetyl LL 2 6 diaminopimelate + H2O <=> LL-2,6-Diaminoheptanedioate + Acetate in the cytosol. N6 acetyl LL 2 6 diaminoheptanedioate amidohydrolase, encoded by k141_35_19. MetaNetX MNXR95477.
- L-Glutamate + 3-(Imidazol-4-yl)-2-oxopropyl phosphate <=> 2-Oxoglutarate + L-Histidinol phosphate in the cytosol. Histidinol phosphate transaminase (EC 2.6.1.9), no gene assigned. Rhea 23744, 23745; KEGG R03243; MetaNetX MNXR95852.
- N-Formimidoyl-L-glutamate + H2O => Formamide + L-Glutamate in the cytosol. Formimidoylglutamase (EC 3.5.3.8), no gene assigned. Rhea 22492, 22493; KEGG R02285; MetaNetX MNXR99593.
- 3-Hydroxy-2-methylpropanoate + NAD+ => 2-Methyl-3-oxopropanoate + H+ + NADH in the cytosol. 3 hydroxyisobutyrate dehydrogenase, encoded by k141_7_27. MetaNetX MNXR100632.
- Carbamoyl phosphate + L Ornithine <=> L-Citrulline + H+ + Phosphate in the cytosol. Ornithine carbamoyltransferase (EC 2.1.3.3), encoded by k141_6_109. Rhea 19513, 19514; KEGG R01398; MetaNetX MNXR102137.
- Methanethiol + O-Succinyl-L-homoserine => H+ + L-Methionine + Succinate in the cytosol. O succinylhomoserine lyase  methanethiol (EC 4.2.99.9), encoded by k141_35_3. MetaNetX MNXR104383.
- Hydrogen peroxide + L-Methionine => H2O + L methionine R oxide in the cytosol. L methionine R oxide  H2O2, encoded by k141_43_26. MetaNetX MNXR101486.
- L methionine R oxide + Reduced thioredoxin => H2O + L-Methionine + Oxidized thioredoxin in the cytosol. L methionine R oxide reductase  trdrd, encoded by k141_43_26. MetaNetX MNXR101485.
- Hydrogen peroxide + L-Methionine => H2O + L Methionine S oxide in the cytosol. L methionine S oxide reductase  H2O2, encoded by k141_26_112. MetaNetX MNXR101479.
- L Methionine S oxide + Reduced thioredoxin => H2O + L-Methionine + Oxidized thioredoxin in the cytosol. L methionine S oxide reductase  trdrd (EC 1.8.4.13, 1.8.4.14), encoded by k141_26_112. KEGG R02025; MetaNetX MNXR101484.
- L-Cysteine + H2O => Hydrogen sulfide + Ammonium + Pyruvate in the cytosol. Tryptophanase  L cysteine (EC 4.4.1.1, 4.4.1.28, 4.4.1.8), encoded by k141_35_3. Rhea 24931, 24932; KEGG R00782; MetaNetX MNXR96994.
- H2O + 1-(5-Phosphoribosyl)-AMP => 1-(5-Phosphoribosyl)-5-[(5-phosphoribosylamino)methylideneamino]imidazole-4-carboxamide in the cytosol. Phosphoribosyl AMP cyclohydrolase (EC 3.5.4.19), no gene assigned. Rhea 20049, 20050; KEGG R04037; MetaNetX MNXR103154.